GCA_000024945.1 (dienerlab/2026_strain_course): acetate conversion to acetyl-CoA
Organism: an organism or community that the file does not name
3 reactions.

reaction | equation | compartment | EC | gene rule | PMID
rxn00175_c0: Acetate:CoA ligase (AMP-forming) | ATP + CoA + Acetate => PPi + H+ + AMP + Acetyl-CoA | cytosol | 6.2.1.1 | - | -
rxn00226_c0: ATP:acetate adenylyltransferase | ATP + Acetate => PPi + Acetyl adenylate | cytosol | 6.2.1.1 | - | -
rxn00176_c0: acetyl adenylate:CoA acetyltransferase | CoA + Acetyl adenylate => H+ + AMP + Acetyl-CoA | cytosol | 6.2.1.1 | - | -